KBase model GCF_000190575.1: Transport
Organism: Phocaeicola salanitronis DSM 18170
31 reactions and 19 genes.
The model file names no subsystems; reactions are grouped by the subsystem or pathway that their identifiers have in BiGG, VMH, KEGG or MetaCyc, so a group may be only a fragment of its pathway.

reaction | equation | compartment | EC | gene rule | PMID
ADNt2r | H+ [extracellular space] + Adenosine [extracellular space] <=> H+ [cytosol] + Adenosine [cytosol] | several | - | BACSA_RS01040 | -
Lead (Pb+2) ABC transporter | H2O [cytosol] + ATP [cytosol] + Pb [cytosol] => ADP [cytosol] + Phosphate [cytosol] + H+ [cytosol] + Pb [extracellular space] | several | - | BACSA_RS13450 | -
deoxyuridine transport in via proton symport | H+ [extracellular space] + Deoxyuridine [extracellular space] <=> H+ [cytosol] + Deoxyuridine [cytosol] | several | - | BACSA_RS01040 | -
phosphate ABC transporter permease protein | PPi [cytosol] + H+ [cytosol] => PPi [extracellular space] + H+ [extracellular space] | several | - | BACSA_RS06965 | -
INSt2r | H+ [extracellular space] + Inosine [extracellular space] <=> H+ [cytosol] + Inosine [cytosol] | several | - | BACSA_RS01040 | -
Transport of cytidine, extracellular | H+ [extracellular space] + Cytidine [extracellular space] <=> H+ [cytosol] + Cytidine [cytosol] | several | - | BACSA_RS01040 | -
Transport of thymidine, extracellular | H+ [extracellular space] + Thymidine [extracellular space] <=> H+ [cytosol] + Thymidine [cytosol] | several | - | BACSA_RS01040 | -
chromate transport out via proton antiport | H+ [extracellular space] + chromate [cytosol] <=> H+ [cytosol] + chromate [extracellular space] | several | 2.A.51.-.- | BACSA_RS03925 and BACSA_RS03920 | -
Ammonia transport via diffusion | NH3 [extracellular space] <=> NH3 [cytosol] | several | - | BACSA_RS12475 | -
cytochrome oxidase bo3 (ubiquinol-8: 2.5 protons) | 0.5 O2 [cytosol] + 2.5 H+ [cytosol] + Ubiquinol-8 [cytosol] => H2O [cytosol] + 2.5 H+ [extracellular space] + Ubiquinone-8 [cytosol] | several | - | (BACSA_RS13305 and BACSA_RS13300) or BACSA_RS10550 | -
Transport of deoxyadenosine, extracellular | H+ [extracellular space] + Deoxyadenosine [extracellular space] <=> H+ [cytosol] + Deoxyadenosine [cytosol] | several | - | BACSA_RS01040 | -
Transport of deoxycytidine, extracellular | H+ [extracellular space] + Deoxycytidine [extracellular space] <=> H+ [cytosol] + Deoxycytidine [cytosol] | several | - | BACSA_RS01040 | -
deoxyguanosine transport in via proton symport | H+ [extracellular space] + Deoxyguanosine [extracellular space] <=> H+ [cytosol] + Deoxyguanosine [cytosol] | several | - | BACSA_RS01040 | -
Xanthine ion-coupled transport | H+ [extracellular space] + XAN [extracellular space] <=> H+ [cytosol] + XAN [cytosol] | several | 2.A.40.-.- | BACSA_RS10225 | -
deoxyinosine transport in via proton symport | H+ [extracellular space] + Deoxyinosine [extracellular space] <=> H+ [cytosol] + Deoxyinosine [cytosol] | several | - | BACSA_RS01040 | -
ATP phosphohydrolase (vitamin B12-importing) | H2O [cytosol] + ATP [cytosol] + Vitamin B12r [extracellular space] => ADP [cytosol] + Phosphate [cytosol] + H+ [cytosol] + Vitamin B12r [cytosol] | several | 3.6.3.33 | BACSA_RS03735 and BACSA_RS03730 | -
Inorganic phosphate transporter | Phosphate [cytosol] + H+ [cytosol] => Phosphate [extracellular space] + H+ [extracellular space] | several | 2.A.20.-.- | BACSA_RS06965 | -
ZN2t4 | Zn2+ [cytosol] + H+ [extracellular space] + K+ [extracellular space] <=> Zn2+ [extracellular space] + H+ [cytosol] + K+ [cytosol] | several | - | BACSA_RS03585 | -
Proton sodium antiport | H+ [cytosol] + Na+ [extracellular space] <=> H+ [extracellular space] + Na+ [cytosol] | several | - | BACSA_RS11305 or BACSA_RS16810 or BACSA_RS16810 | -
cobalt transport in/out via permease (no H+) | Co2+ [cytosol] <=> Co2+ [extracellular space] | several | - | BACSA_RS07100 | -
Guanosine ion-coupled transport | H+ [extracellular space] + Guanosine [extracellular space] <=> H+ [cytosol] + Guanosine [cytosol] | several | - | BACSA_RS01040 | -
chlorideion transport out via diffusion | Cl- [cytosol] <=> Cl- [extracellular space] | several | - | BACSA_RS01530 | -
cadminum transport out via antiport | H+ [extracellular space] + K+ [extracellular space] + Cd2+ [cytosol] <=> H+ [cytosol] + K+ [cytosol] + Cd2+ [extracellular space] | several | - | BACSA_RS03585 | -
sulfate transport in via proton symport | Sulfate [extracellular space] + H+ [extracellular space] <=> Sulfate [cytosol] + H+ [cytosol] | several | 2.A.53.-.- | BACSA_RS15205 and BACSA_RS11395 | -
O2 transport via diffusion | O2 [extracellular space] <=> O2 [cytosol] | several | - | - | -
Vitamin ABC transport | H2O [cytosol] + ATP [cytosol] + Vitamin B12 [extracellular space] => ADP [cytosol] + Phosphate [cytosol] + H+ [cytosol] + Vitamin B12 [cytosol] | several | - | BACSA_RS03735 and BACSA_RS03730 | -
CO2 transporter via diffusion | CO2 [extracellular space] <=> CO2 [cytosol] | several | - | - | -
Copper transport via ABC system | H2O [cytosol] + ATP [cytosol] + Cu2+ [extracellular space] => ADP [cytosol] + Phosphate [cytosol] + Cu2+ [cytosol] + H+ [cytosol] | several | - | BACSA_RS13450 | -
Copper-transporting ATPase | H2O [cytosol] + ATP [cytosol] + Cu2+ [cytosol] => ADP [cytosol] + Phosphate [cytosol] + Cu2+ [extracellular space] + H+ [cytosol] | several | 3.6.3.-, 3.6.3.4, 3.A.3.-.- | BACSA_RS13450 | -
Mg2+-importing ATPase | H2O [cytosol] + ATP [cytosol] + Mg [extracellular space] => ADP [cytosol] + Phosphate [cytosol] + H+ [cytosol] + Mg [cytosol] | several | 3.6.3.2, 7.2.2.m | - | -
magnesium transport in/out via permease (no H+) | Mg [cytosol] <=> Mg [extracellular space] | several | 1.A.35.-.- | BACSA_RS07100 | -